One subsystem of KBase model GCF_000283595.1, a genome-scale metabolic model of Rickettsia japonica YH: 3 reactions and 1 gene.
The model file names no subsystems; reactions are grouped by the subsystem or pathway that their identifiers have in BiGG, VMH, KEGG or MetaCyc, so a group may be only a fragment of its pathway.

1. 3-Hydroxy-2-methylpropanoate:NAD+ oxidoreductase, EC 1.1.1.31
   NAD + 3-Hydroxyisobutyrate <-> NADH + H+ + 3-Oxo-2-methylpropanoate  (cytosol)
   Genes: RJP_RS04335

2. acyl-CoA dehydrogenase (isovaleryl-CoA), EC 1.3.99.10
   NADH + H+ + Dimethylacryloyl-CoA -> NAD + Isovaleryl-CoA  (cytosol)

3. 3-isopropylmalate dehydrogenase
   NAD + 2-Isopropylmalate -> NADH + CO2 + 4MOP  (cytosol)

Subsystem: Valine, leucine, and isoleucine metabolism